Purine metabolism - Corynebacterium ulcerans 210932
KEGG pathway cun00230
Organism: Corynebacterium ulcerans 210932 (Prokaryotes > Bacteria > Actinomycetota > Corynebacterium)
Genes are placed on KEGG's reference pathway by orthology. The organism may not use every step.
Class: Metabolism > Nucleotide metabolism

## De novo purine biosynthesis, PRPP + glutamine => IMP (module M00048, complete in this genome)
(1) 5-Phospho-alpha-D-ribose 1-diphosphate + L-Glutamine => 5-Phosphoribosylamine. 5-Phosphoribosylamine + Diphosphate + L-Glutamate <=> L-Glutamine + 5-Phospho-alpha-D-ribose 1-diphosphate + H2O (R01072, EC 2.4.2.14). Catalysed by amidophosphoribosyltransferase: purF (Cul210932_1913).
(2) 5-Phosphoribosylamine => 5'-Phosphoribosylglycinamide. ATP + 5-Phosphoribosylamine + Glycine <=> ADP + Orthophosphate + 5'-Phosphoribosylglycinamide (R04144, EC 6.3.4.13). Catalysed by phosphoribosylamine---glycine ligase: purD (Cul210932_1930).
(3) 5'-Phosphoribosylglycinamide => 5'-Phosphoribosyl-N-formylglycinamide. 10-Formyltetrahydrofolate + 5'-Phosphoribosylglycinamide <=> Tetrahydrofolate + 5'-Phosphoribosyl-N-formylglycinamide (R04325, EC 2.1.2.2). Catalysed by phosphoribosylglycinamide formyltransferase 1: purN (Cul210932_0724). Alternatively: Formate + ATP + 5'-Phosphoribosylglycinamide <=> ADP + Orthophosphate + 5'-Phosphoribosyl-N-formylglycinamide (R06974, EC 6.3.1.21). Catalysed by phosphoribosylglycinamide formyltransferase 2: purT (Cul210932_2040).
(4) 5'-Phosphoribosyl-N-formylglycinamide => 2-(Formamido)-N1-(5'-phosphoribosyl)acetamidine. ATP + 5'-Phosphoribosyl-N-formylglycinamide + L-Glutamine + H2O <=> ADP + Orthophosphate + 2-(Formamido)-N1-(5'-phosphoribosyl)acetamidine + L-Glutamate (R04463, EC 6.3.5.3). Catalysed by phosphoribosylformylglycinamidine synthase subunit PurS: purS (Cul210932_1920); phosphoribosylformylglycinamidine synthase subunit PurQ / glutaminase: purQ (Cul210932_1919); phosphoribosylformylglycinamidine synthase subunit PurL: purL (Cul210932_1918).
(5) 2-(Formamido)-N1-(5'-phosphoribosyl)acetamidine => Aminoimidazole ribotide. ATP + 2-(Formamido)-N1-(5'-phosphoribosyl)acetamidine <=> ADP + Orthophosphate + Aminoimidazole ribotide (R04208, EC 6.3.3.1). Catalysed by phosphoribosylformylglycinamidine cyclo-ligase: purM (Cul210932_1912).
(6) Aminoimidazole ribotide => 5-Carboxyamino-1-(5-phospho-D-ribosyl)imidazole. ATP + Aminoimidazole ribotide + HCO3- <=> ADP + Orthophosphate + 5-Carboxyamino-1-(5-phospho-D-ribosyl)imidazole (R07404, EC 6.3.4.18). Catalysed by 5-(carboxyamino)imidazole ribonucleotide synthase: purK (Cul210932_0569).
(7) 5-Carboxyamino-1-(5-phospho-D-ribosyl)imidazole <=> 1-(5-Phospho-D-ribosyl)-5-amino-4-imidazolecarboxylate (R07405, EC 5.4.99.18). Catalysed by 5-(carboxyamino)imidazole ribonucleotide mutase: purE (Cul210932_0570).
(8) 1-(5-Phospho-D-ribosyl)-5-amino-4-imidazolecarboxylate <=> 1-(5'-Phosphoribosyl)-5-amino-4-(N-succinocarboxamide)-imidazole. ATP + 1-(5-Phospho-D-ribosyl)-5-amino-4-imidazolecarboxylate + L-Aspartate <=> ADP + Orthophosphate + 1-(5'-Phosphoribosyl)-5-amino-4-(N-succinocarboxamide)-imidazole (R04591, EC 6.3.2.6). Catalysed by phosphoribosylaminoimidazole-succinocarboxamide synthase: purC (Cul210932_1926).
(9) 1-(5'-Phosphoribosyl)-5-amino-4-(N-succinocarboxamide)-imidazole <=> 1-(5'-Phosphoribosyl)-5-amino-4-imidazolecarboxamide. 1-(5'-Phosphoribosyl)-5-amino-4-(N-succinocarboxamide)-imidazole <=> Fumarate + 1-(5'-Phosphoribosyl)-5-amino-4-imidazolecarboxamide (R04559, EC 4.3.2.2). Catalysed by adenylosuccinate lyase: purB (Cul210932_1927).
(10) 1-(5'-Phosphoribosyl)-5-amino-4-imidazolecarboxamide => 1-(5'-Phosphoribosyl)-5-formamido-4-imidazolecarboxamide. 10-Formyltetrahydrofolate + 1-(5'-Phosphoribosyl)-5-amino-4-imidazolecarboxamide <=> Tetrahydrofolate + 1-(5'-Phosphoribosyl)-5-formamido-4-imidazolecarboxamide (R04560, EC 2.1.2.3). Catalysed by phosphoribosylaminoimidazolecarboxamide formyltransferase / IMP cyclohydrolase: purH (Cul210932_0725).
(11) 1-(5'-Phosphoribosyl)-5-formamido-4-imidazolecarboxamide <=> IMP. IMP + H2O <=> 1-(5'-Phosphoribosyl)-5-formamido-4-imidazolecarboxamide (R01127, EC 3.5.4.10). Catalysed by phosphoribosylaminoimidazolecarboxamide formyltransferase / IMP cyclohydrolase: purH.

## Guanine ribonucleotide biosynthesis, IMP => GDP,GTP (module M00050, complete in this genome)
(1) IMP => Xanthosine 5'-phosphate. IMP + NAD+ + H2O <=> Xanthosine 5'-phosphate + NADH + H+ (R01130, EC 1.1.1.205). Catalysed by IMP dehydrogenase: guaB (Cul210932_0494), guaB2 (Cul210932_0495).
(2) Xanthosine 5'-phosphate => GMP. ATP + Xanthosine 5'-phosphate + Ammonia <=> AMP + Diphosphate + GMP (R01230, EC 6.3.5.2). Catalysed by GMP synthase (glutamine-hydrolysing): Cul210932_1194, guaA (Cul210932_0497). Alternatively: ATP + Xanthosine 5'-phosphate + L-Glutamine + H2O <=> AMP + Diphosphate + GMP + L-Glutamate (R01231, EC 6.3.5.2). Catalysed by GMP synthase (glutamine-hydrolysing): Cul210932_1194, guaA.
(3) GMP <=> GDP. ATP + GMP <=> ADP + GDP (R00332, EC 2.7.4.8). Catalysed by guanylate kinase: gmk (Cul210932_1293).
(4) GDP <=> GTP. ATP + GDP <=> ADP + GTP (R00330, EC 2.7.4.6). Catalysed by nucleoside-diphosphate kinase: ndk (Cul210932_1766).

## Adenine ribonucleotide biosynthesis, IMP => ADP,ATP (module M00049, complete in this genome)
(1) IMP => N6-(1,2-Dicarboxyethyl)-AMP. GTP + IMP + L-Aspartate <=> GDP + Orthophosphate + N6-(1,2-Dicarboxyethyl)-AMP (R01135, EC 6.3.4.4). Catalysed by adenylosuccinate synthase: purA (Cul210932_2058).
(2) N6-(1,2-Dicarboxyethyl)-AMP => AMP. N6-(1,2-Dicarboxyethyl)-AMP <=> Fumarate + AMP (R01083, EC 4.3.2.2). Catalysed by adenylosuccinate lyase: purB.
(3) AMP <=> ADP. ATP + AMP <=> 2 ADP (R00127, EC 2.7.4.3). Catalysed by adenylate kinase: adk (Cul210932_0453).
(4) ADP <=> ATP. ATP + NDP <=> ADP + Nucleoside triphosphate (R00331, EC 2.7.4.6). Catalysed by nucleoside-diphosphate kinase: ndk.

## Deoxyribonucleotide biosynthesis, ADP/GDP/CDP/UDP => dATP/dGTP/dCTP/dUTP (module M00053, complete in this genome)
(1) ADP => dADP. dADP + Thioredoxin disulfide + H2O <=> Thioredoxin + ADP (R02017, EC 1.17.4.1). Catalysed by ribonucleoside-diphosphate reductase alpha chain: nrdE (Cul210932_1855); ribonucleoside-diphosphate reductase beta chain: nrdF1 (Cul210932_1853), nrdF2 (Cul210932_1916).
(2) dADP <=> dATP. ATP + dADP <=> ADP + dATP (R01137, EC 2.7.4.6). Catalysed by nucleoside-diphosphate kinase: ndk.
(3) New starting compound: GDP => dGDP. dGDP + Thioredoxin disulfide + H2O <=> GDP + Thioredoxin (R02019, EC 1.17.4.1). Catalysed by ribonucleoside-diphosphate reductase alpha chain: nrdE; ribonucleoside-diphosphate reductase beta chain: nrdF1, nrdF2.
(4) dGDP <=> dGTP. ATP + dGDP <=> ADP + dGTP (R01857, EC 2.7.4.6). Catalysed by nucleoside-diphosphate kinase: ndk.
(5) New starting compound: CDP => dCDP. dCDP + Thioredoxin disulfide + H2O <=> Thioredoxin + CDP (R02024, EC 1.17.4.1). Catalysed by ribonucleoside-diphosphate reductase alpha chain: nrdE; ribonucleoside-diphosphate reductase beta chain: nrdF1, nrdF2.
(6) dCDP => dCTP. ATP + dCDP <=> ADP + dCTP (R02326, EC 2.7.4.6). Catalysed by nucleoside-diphosphate kinase: ndk.
(7) New starting compound: UDP => dUDP. dUDP + Thioredoxin disulfide + H2O <=> Thioredoxin + UDP (R02018, EC 1.17.4.1). Catalysed by ribonucleoside-diphosphate reductase alpha chain: nrdE; ribonucleoside-diphosphate reductase beta chain: nrdF1, nrdF2.
(8) dUDP => dUTP. ATP + dUDP <=> ADP + dUTP (R02331, EC 2.7.4.6). Catalysed by nucleoside-diphosphate kinase: ndk.

## Adenine ribonucleotide degradation, AMP => Urate (module M00958, partly present)
(1) AMP => IMP. Reaction R00181. No gene is listed for this step.
(2) IMP => Inosine. IMP + H2O <=> Inosine + Orthophosphate (R01126, EC 3.1.3.5). Catalysed by 5'-nucleotidase: Cul210932_1674.
(3) From the substrate of step 1: AMP => Adenosine. AMP + H2O <=> Adenosine + Orthophosphate (R00183, EC 3.1.3.5). Catalysed by 5'-nucleotidase: Cul210932_1674.
(4) Adenosine => Inosine. Adenosine + H2O <=> Inosine + Ammonia (R01560, EC 3.5.4.4). Catalysed by adenosine deaminase: add (Cul210932_0538); purine-nucleoside/S-methyl-5'-thioadenosine phosphorylase / adenosine deaminase: Cul210932_1578.
(5) Inosine <=> Hypoxanthine. Inosine + Orthophosphate <=> Hypoxanthine + alpha-D-Ribose 1-phosphate (R01863, EC 2.4.2.1). Catalysed by purine-nucleoside phosphorylase: deoD (Cul210932_0225); purine-nucleoside/S-methyl-5'-thioadenosine phosphorylase / adenosine deaminase: Cul210932_1578.
(6) Hypoxanthine => Xanthine. Reaction R01768 or R01769. No gene is listed for this step.
(7) Xanthine => Urate. Reaction R02103 or R02107. No gene is listed for this step.

## Guanine ribonucleotide degradation, GMP => Urate (module M00959, partly present)
(1) GMP => Guanosine. GMP + H2O <=> Guanosine + Orthophosphate (R01227, EC 3.1.3.5). Catalysed by 5'-nucleotidase: Cul210932_1674.
(2) Guanosine <=> Guanine. Guanosine + Orthophosphate <=> Guanine + alpha-D-Ribose 1-phosphate (R02147, EC 2.4.2.1). Catalysed by purine-nucleoside phosphorylase: deoD; purine-nucleoside/S-methyl-5'-thioadenosine phosphorylase / adenosine deaminase: Cul210932_1578.
(3) Guanine => Xanthine. Reaction R01676. No gene is listed for this step.
(4) Xanthine => Urate. Reaction R02103 or R02107. No gene is listed for this step.

## Further reactions
  D-Ribose 5-phosphate => 5-Phospho-alpha-D-ribose 1-diphosphate. ATP + D-Ribose 5-phosphate <=> AMP + 5-Phospho-alpha-D-ribose 1-diphosphate (R01049, EC 2.7.6.1). Catalysed by ribose-phosphate pyrophosphokinase: prs (Cul210932_0785).
  1-(5'-Phosphoribosyl)-5-amino-4-imidazolecarboxamide <=> 5-Amino-4-imidazolecarboxyamide. 1-(5'-Phosphoribosyl)-5-amino-4-imidazolecarboxamide + Diphosphate <=> 5-Amino-4-imidazolecarboxyamide + 5-Phospho-alpha-D-ribose 1-diphosphate (R04378, EC 2.4.2.7). Catalysed by adenine phosphoribosyltransferase: apt (Cul210932_1333).
  AMP => Adenine. AMP + H2O <=> Adenine + D-Ribose 5-phosphate (R00182, EC 3.2.2.4). Catalysed by AMP nucleosidase: amn (Cul210932_0097).
  Hypoxanthine => IMP. IMP + Diphosphate <=> Hypoxanthine + 5-Phospho-alpha-D-ribose 1-diphosphate (R01132, EC 2.4.2.8). Catalysed by hypoxanthine phosphoribosyltransferase: hpt (Cul210932_1994).
  Adenine <=> Deoxyadenosine. Deoxyadenosine + Orthophosphate <=> Adenine + 2-Deoxy-D-ribose 1-phosphate (R02557, EC 2.4.2.1). Catalysed by purine-nucleoside phosphorylase: deoD.
  dAMP <=> dADP. ATP + dAMP <=> ADP + dADP (R01547, EC 2.7.4.3). Catalysed by adenylate kinase: adk.
  dAMP <=> Deoxyadenosine. dAMP + H2O <=> Deoxyadenosine + Orthophosphate (R02088, EC 3.1.3.5). Catalysed by 5'-nucleotidase: Cul210932_1674.
  Deoxyadenosine => Deoxyinosine. Deoxyadenosine + H2O <=> Deoxyinosine + Ammonia (R02556, EC 3.5.4.4). Catalysed by adenosine deaminase: add.
  Deoxyinosine <=> Hypoxanthine. Deoxyinosine + Orthophosphate <=> Hypoxanthine + 2-Deoxy-D-ribose 1-phosphate (R02748, EC 2.4.2.1). Catalysed by purine-nucleoside phosphorylase: deoD.
  AMP <=> Adenine. AMP + Diphosphate <=> Adenine + 5-Phospho-alpha-D-ribose 1-diphosphate (R00190, EC 2.4.2.7). Catalysed by adenine phosphoribosyltransferase: apt.
  Inosine => Hypoxanthine. Inosine + H2O <=> Hypoxanthine + D-Ribose (R01770, EC 3.2.2.2). Catalysed by inosine/uridine nucleosidase: Cul210932_1973.
  Adenosine <=> Adenine. Adenosine + Orthophosphate <=> Adenine + alpha-D-Ribose 1-phosphate (R01561, EC 2.4.2.1). Catalysed by purine-nucleoside phosphorylase: deoD; purine-nucleoside/S-methyl-5'-thioadenosine phosphorylase / adenosine deaminase: Cul210932_1578.
  Xanthine => Xanthosine 5'-phosphate. Xanthosine 5'-phosphate + Diphosphate <=> Xanthine + 5-Phospho-alpha-D-ribose 1-diphosphate (R02142, EC 2.4.2.8). Catalysed by hypoxanthine phosphoribosyltransferase: hpt.
  Xanthosine 5'-phosphate => Xanthosine. Xanthosine 5'-phosphate + H2O <=> Xanthosine + Orthophosphate (R02719, EC 3.1.3.5). Catalysed by 5'-nucleotidase: Cul210932_1674.
  Xanthosine <=> Xanthine. Xanthosine + Orthophosphate <=> Xanthine + alpha-D-Ribose 1-phosphate (R02297, EC 2.4.2.1). Catalysed by purine-nucleoside phosphorylase: deoD.
  Urea => HCO3- + Ammonia. Urea + 2 H2O <=> HCO3- + 2 Ammonia (R13420, EC 3.5.1.5). Catalysed by urease subunit alpha: ureC (Cul210932_2132); urease subunit beta: ureB (Cul210932_2133); urease subunit gamma: ureA (Cul210932_2134).
  ADP => P1,P4-Bis(5'-adenosyl)tetraphosphate. ADP + ATP <=> Orthophosphate + P1,P4-Bis(5'-adenosyl)tetraphosphate (R00126, EC 2.7.7.53). Catalysed by ATP adenylyltransferase: Cul210932_1351.
  ATP => 3',5'-Cyclic AMP. ATP <=> 3',5'-Cyclic AMP + Diphosphate (R00089, EC 4.6.1.1). Catalysed by adenylate cyclase: cya (Cul210932_0284).
  ATP => dATP. ATP + Formate <=> dATP + CO2 + H2O (R11634, EC 1.1.98.6). Catalysed by ribonucleoside-triphosphate reductase (formate): nrdD (Cul210932_0399).
  GMP => IMP. IMP + Ammonia + NADP+ <=> GMP + NADPH + H+ (R01134, EC 1.7.1.7). Catalysed by GMP reductase: Cul210932_1643.
  Guanine => GMP. GMP + Diphosphate <=> Guanine + 5-Phospho-alpha-D-ribose 1-diphosphate (R01229, EC 2.4.2.8). Catalysed by hypoxanthine phosphoribosyltransferase: hpt.
  dGTP => dGMP. dGTP + H2O <=> dGMP + Diphosphate (R01855, EC 3.6.1.-). Catalysed by XTP/dITP diphosphohydrolase: Cul210932_1833.
  dGMP <=> Deoxyguanosine. dGMP + H2O <=> Deoxyguanosine + Orthophosphate (R01968, EC 3.1.3.5). Catalysed by 5'-nucleotidase: Cul210932_1674.
  dGMP <=> dGDP. ATP + dGMP <=> ADP + dGDP (R02090, EC 2.7.4.8). Catalysed by guanylate kinase: gmk.
  N6-Succino-2-amino-2'-deoxyadenylate => dZMP. N6-Succino-2-amino-2'-deoxyadenylate <=> dZMP + Fumarate (R12851, EC 4.3.2.2). Catalysed by adenylosuccinate lyase: purB.
  dZMP => dZDP. dZMP + ATP <=> dZDP + ADP (R12852, EC 2.7.4.8). Catalysed by guanylate kinase: gmk.
  dZDP => dZTP. dZDP + ATP <=> dZTP + ADP (R12853, EC 2.7.4.6). Catalysed by nucleoside-diphosphate kinase: ndk.
  Deoxyguanosine <=> Guanine. Deoxyguanosine + Orthophosphate <=> Guanine + 2-Deoxy-D-ribose 1-phosphate (R01969, EC 2.4.2.1). Catalysed by purine-nucleoside phosphorylase: deoD.
  dGTP => Deoxyguanosine. dGTP + H2O <=> Deoxyguanosine + Triphosphate (R01856, EC 3.1.5.1). Catalysed by dGTPase: dgt (Cul210932_1687).
  GTP => Guanosine 3'-diphosphate 5'-triphosphate. ATP + GTP <=> AMP + Guanosine 3'-diphosphate 5'-triphosphate (R00429, EC 2.7.6.5). Catalysed by GTP diphosphokinase / guanosine-3',5'-bis(diphosphate) 3'-diphosphatase: relA (Cul210932_1332).
  Guanosine 3'-diphosphate 5'-triphosphate <=> Guanosine 3',5'-bis(diphosphate). Guanosine 3'-diphosphate 5'-triphosphate + H2O <=> Guanosine 3',5'-bis(diphosphate) + Orthophosphate (R03409, EC 3.6.1.11, 3.6.1.40). Catalysed by exopolyphosphatase / guanosine-5'-triphosphate,3'-diphosphate pyrophosphatase: gppA2 (Cul210932_0799), gppA1 (Cul210932_0321).
  Guanosine 3',5'-bis(diphosphate) <=> GDP. Guanosine 3',5'-bis(diphosphate) + H2O <=> GDP + Diphosphate (R00336, EC 3.1.7.2). Catalysed by GTP diphosphokinase / guanosine-3',5'-bis(diphosphate) 3'-diphosphatase: relA.
  GTP => 3',5'-Cyclic GMP. GTP <=> 3',5'-Cyclic GMP + Diphosphate (R00434, EC 4.6.1.1). Catalysed by adenylate cyclase: cya.
  GTP => dGTP. GTP + Formate <=> dGTP + CO2 + H2O (R11633, EC 1.1.98.6). Catalysed by ribonucleoside-triphosphate reductase (formate): nrdD.
  IDP <=> ITP. ATP + IDP <=> ADP + ITP (R00722, EC 2.7.4.6). Catalysed by nucleoside-diphosphate kinase: ndk.
  ITP => IMP. ITP + H2O <=> IMP + Diphosphate (R00720, EC 3.6.1.66). Catalysed by XTP/dITP diphosphohydrolase: Cul210932_1833.
  alpha-D-Ribose 1-phosphate <=> D-Ribose 5-phosphate (R01057, EC 5.4.2.2). Catalysed by phosphoglucomutase: pgm (Cul210932_1872).
  XTP => Xanthosine 5'-phosphate. XTP + H2O <=> Xanthosine 5'-phosphate + Diphosphate (R02720, EC 3.6.1.66). Catalysed by XTP/dITP diphosphohydrolase: Cul210932_1833.
  dIDP <=> dITP. ATP + dIDP <=> ADP + dITP (R03530, EC 2.7.4.6). Catalysed by nucleoside-diphosphate kinase: ndk.
  dITP => 2'-Deoxyinosine 5'-phosphate. dITP + H2O <=> 2'-Deoxyinosine 5'-phosphate + Diphosphate (R03531, EC 3.6.1.66). Catalysed by XTP/dITP diphosphohydrolase: Cul210932_1833.
  Adenylyl sulfate => P1,P4-Bis(5'-adenosyl)tetraphosphate. Adenylyl sulfate + ATP <=> Sulfate + P1,P4-Bis(5'-adenosyl)tetraphosphate (R01618, EC 2.7.7.53). Catalysed by ATP adenylyltransferase: Cul210932_1351.

## Modules complete in this genome
  De novo purine biosynthesis, PRPP + glutamine => IMP (M00048)
  Adenine ribonucleotide biosynthesis, IMP => ADP,ATP (M00049)
  Guanine ribonucleotide biosynthesis, IMP => GDP,GTP (M00050)
  Deoxyribonucleotide biosynthesis, ADP/GDP/CDP/UDP => dATP/dGTP/dCTP/dUTP (M00053)
  PRPP biosynthesis, ribose-5P => PRPP (M00005)
